One subsystem of AGORA2 Pseudomonas aeruginosa UCBPP PA14, a genome-scale metabolic model of Pseudomonas aeruginosa UCBPP PA14, version 2.01: 12 reactions and 15 genes.
Reactions are grouped by the subsystem they have in other AGORA2 strains.

1. adenylsuccinate lyase, EC 4.3.2.2
   N6-(1,2-Dicarboxyethyl)-AMP <-> AMP + Fumarate  (cytoplasm)
   Genes: PA14_RS07550 or PA14_RS12275 or WP_003138131.1 or WP_003138129.1 or WP_003090442.1 or WP_003090442.1 or WP_003138129.1 or PA14_RS07550 or PA14_RS12275 or WP_003138131.1

2. adenylosuccinate lyase, EC 4.3.2.2
   (S)-2-[5-Amino-1-(5-phospho-D-ribosyl)imidazole-4-carboxamido]succinate <-> 5-Amino-1-(5-Phospho-D-ribosyl)imidazole-4-carboxamide + Fumarate  (cytoplasm)
   Genes: PA14_RS12275 or PA14_RS07550 or WP_003138131.1 or WP_003138129.1 or WP_003090442.1 or PA14_RS12275 or PA14_RS07550 or WP_003138131.1 or WP_003090442.1 or WP_003138129.1

3. Phosphoribosylaminoimidazolecarboxamide Formyltransferase, EC 2.1.2.3
   10-Formyltetrahydrofolate + 5-Amino-1-(5-Phospho-D-ribosyl)imidazole-4-carboxamide <-> 5-Formamido-1-(5-phospho-D-ribosyl)imidazole-4-carboxamide + 5,6,7,8-Tetrahydrofolate  (cytoplasm)
   Genes: 208963.12.5266_12.peg

4. IMP Cyclohydrolase, EC 2.1.2.3, 3.5.4.10
   H2O + IMP <-> 5-Formamido-1-(5-phospho-D-ribosyl)imidazole-4-carboxamide  (cytoplasm)
   Genes: 208963.12.5266_12.peg

5. Glutamine Phosphoribosyldiphosphate Amidotransferase, EC 2.4.2.14
   L-glutamine + H2O + 5-Phospho-alpha-D-ribose 1-diphosphate -> L-glutamate + Diphosphate + 5-Phospho-beta-D-ribosylamine  (cytoplasm)
   Genes: 208963.12.1941.peg

6. phosphoribosylglycinamide synthetase, EC 6.3.4.13
   ATP + Glycine + 5-Phospho-beta-D-ribosylamine -> ADP + N1-(5-Phospho-D-ribosyl)glycinamide + H+ + phosphate  (cytoplasm)
   Genes: 208963.12.5267.peg

7. phosphoribosylglycinamide formyltransferase, irreversible, EC 2.1.2.2
   10-Formyltetrahydrofolate + N1-(5-Phospho-D-ribosyl)glycinamide -> N2-Formyl-N1-(5-phospho-D-ribosyl)glycinamide + H+ + 5,6,7,8-Tetrahydrofolate  (cytoplasm)
   Genes: 208963.12.4284_3.peg

8. Phosphoribosylformylglycinamidine Synthase, EC 6.3.5.3
   ATP + N2-Formyl-N1-(5-phospho-D-ribosyl)glycinamide + L-glutamine + H2O -> ADP + 2-(Formamido)-N1-(5-phospho-D-ribosyl)acetamidine + L-glutamate + H+ + phosphate  (cytoplasm)
   Genes: 208963.12.1276_5_6.peg or 208963.12.1276_5_6.peg

9. phosphoribosylaminoimidazole synthase, EC 6.3.3.1
   ATP + 2-(Formamido)-N1-(5-phospho-D-ribosyl)acetamidine -> ADP + 5-amino-1-(5-phospho-D-ribosyl)imidazole + 2 H+ + phosphate  (cytoplasm)
   Genes: 208963.12.4283_8.peg

10. Phosphoribosylaminoimidazole carboxylase, EC 4.1.1.21
   5-amino-1-(5-phospho-D-ribosyl)imidazole + ATP + Bicarbonate -> 5-amino-1-(5-phospho-D-ribosyl)imidazole-4-carboxylate + ADP + H+ + phosphate  (cytoplasm)
   Genes: 208963.12.5871_9.peg

11. phosphoribosylaminoimidazolesuccinocarboxamide synthase, EC 6.3.2.6
   5-amino-1-(5-phospho-D-ribosyl)imidazole-4-carboxylate + L-aspartate + ATP -> (S)-2-[5-Amino-1-(5-phospho-D-ribosyl)imidazole-4-carboxamido]succinate + ADP + H+ + phosphate  (cytoplasm)
   Genes: 208963.12.4217_10.peg

12. GAR transformylase-T, EC 2.1.2.-
   ATP + Formate + N1-(5-Phospho-D-ribosyl)glycinamide -> ADP + N2-Formyl-N1-(5-phospho-D-ribosyl)glycinamide + H+ + phosphate  (cytoplasm)
   Genes: PA14_RS06365 or WP_003092658.1

Genes: PA14_RS07550, PA14_RS12275, WP_003138131.1, WP_003138129.1, WP_003090442.1, 208963.12.5266_12.peg, 208963.12.5871_9.peg, 208963.12.4284_3.peg, PA14_RS06365, WP_003092658.1, 208963.12.1941.peg, 208963.12.5267.peg, 208963.12.4283_8.peg, 208963.12.4217_10.peg, 208963.12.1276_5_6.peg

Subsystem: Purine synthesis